Cardiolipin Biosynthesis CL(18:4(6Z,9Z,12Z,15Z)/22:6(4Z,7Z,10Z,13Z,16Z,19Z)/22:5(4Z,7Z,10Z,13Z,16Z)/22:5(4Z,7Z,10Z,13Z,16Z)) (SMP0343180)

Organism: Mus musculus
Category: Metabolite Pathway / Metabolic

Summary:
Cardiolipin (CL) is an important component of the inner mitochondrial membrane where it constitutes about 20% of the total lipid composition. It is essential for the optimal function of numerous enzymes that are involved in mitochondrial energy metabolism (Wikipedia). Cardiolipin biosynthesis occurs mainly in the mitochondria, but there also exists an alternative synthesis route for CDP-diacylglycerol that takes place in the endoplasmic reticulum. This second route may supplement this pathway. All membrane-localized enzymes are coloured dark green in the image. First, dihydroxyacetone phosphate (or glycerone phosphate) from glycolysis is used by the cytosolic enzyme glycerol-3-phosphate dehydrogenase [NAD(+)] to synthesize sn-glycerol 3-phosphate. Second, the mitochondrial outer membrane enzyme glycerol-3-phosphate acyltransferase esterifies an acyl-group to the sn-1 position of sn-glycerol 3-phosphate to form 1-acyl-sn-glycerol 3-phosphate (lysophosphatidic acid or LPA). Third, the enzyme 1-acyl-sn-glycerol-3-phosphate acyltransferase converts LPA into phosphatidic acid (PA or 1,2-diacyl-sn-glycerol 3-phosphate) by esterifying an acyl-group to the sn-2 position of the glycerol backbone. PA is then transferred to the inner mitochondrial membrane to continue cardiolipin synthesis. Fourth, magnesium-dependent phosphatidate cytidylyltransferase catalyzes the conversion of PA into CDP-diacylglycerol. Fifth, CDP-diacylglycerol--glycerol-3-phosphate 3-phosphatidyltransferase synthesizes phosphatidylglycerophosphate (PGP). Sixth, phosphatidylglycerophosphatase and protein-tyrosine phosphatase dephosphorylates PGP to form phosphatidylglycerol (PG). Last, cardiolipin synthase catalyzes the synthesis of cardiolipin by transferring a phosphatidyl group from a second CDP-diacylglycerol to PG. It requires a divalent metal cation cofactor.

Reactions among these elements:
1. Dihydroxyacetone phosphate + NADH => Glycerol 3-phosphate + NAD; enzyme: Glycerol-3-phosphate dehydrogenase [NAD(+)], cytoplasmic (Gpd1)
2. Stearidonoyl-CoA + Glycerol 3-phosphate => Coenzyme A + LysoPA(18:4(6Z,9Z,12Z,15Z)/0:0); enzyme: Glycerol-3-phosphate acyltransferase (Gpam)
3. LysoPA(18:4(6Z,9Z,12Z,15Z)/0:0) + Docosahexaenoyl-CoA => Coenzyme A + PA(18:4(6Z,9Z,12Z,15Z)/22:6(4Z,7Z,10Z,13Z,16Z,19Z)); enzyme: 1-Acyl-sn-glycerol-3-phosphate acyltransferase epsilon

Proteins:
Glycerol-3-phosphate dehydrogenase [NAD(+)], cytoplasmic (Gpd1, P13707); Glycerol-3-phosphate dehydrogenase [NAD(+)], cytoplasmic (Gpd1, Q5DTS5); 1-Acyl-sn-glycerol-3-phosphate acyltransferase epsilon (Agpat5, Q9D1E8); 1-acyl-sn-glycerol-3-phosphate acyltransferase epsilon (Agpat5, Q8CGN6); Phosphatidate cytidylyltransferase 2 (Cds2, Q99L43); Phosphatidate cytidylyltransferase 2 (Cds2, Q6NSU1); CDP-diacylglycerol--glycerol-3-phosphate 3-phosphatidyltransferase, mitochondrial (Pgs1, Q8BHF7); CDP-diacylglycerol--glycerol-3-phosphate 3-phosphatidyltransferase, mitochondrial (Pgs1, Q8R4R7); Phosphatidylglycerophosphatase and protein-tyrosine phosphatase 1 (Ptpmt1, Q66GT5); Phosphatidylglycerophosphatase and protein-tyrosine phosphatase 1 (Ptpmt1, Q9D622); Glycerol-3-phosphate acyltransferase; Cardiolipin synthase

Genes in the diagram:
Gpam, Crls1

Metabolites:
CDP-DG(22:5(4Z,7Z,10Z,13Z,16Z)/22:5(4Z,7Z,10Z,13Z,16Z)); Coenzyme A; Cytidine monophosphate; Cytidine triphosphate; Dihydroxyacetone phosphate; Docosahexaenoyl-CoA; Glycerol 3-phosphate; Hydrogen Ion; LysoPA(18:4(6Z,9Z,12Z,15Z)/0:0); NAD; NADH; PA(18:4(6Z,9Z,12Z,15Z)/22:6(4Z,7Z,10Z,13Z,16Z,19Z)); PG(16:0/16:0); Phosphate; Pyrophosphate; Stearidonoyl-CoA; Water

References:
PMID 3027100, PMID 3755721, PMID 3015943, PMID 1721057, PMID 16682971, PMID 16141072